Fatty acid biosynthesis in Bartonella quintana str. Toulouse
Subsystem of 283165.4 (emmamglass/PATHGENN), a genome-scale metabolic model of Bartonella quintana str. Toulouse. It holds 40 reactions and 18 genes.
The model file names no subsystems; reactions are grouped by the subsystem or pathway that their identifiers have in BiGG, VMH, KEGG or MetaCyc, so a group may be only a fragment of its pathway.
Gene identifiers with a prefix, such as bqu:BQ01220, appear to be sequence matches in KEGG and can belong to other species.

1. Fatty-Acid Synthase, EC 2.3.1.85, 2.3.1.86, 4.2.1.58
   (R)-3-Hydroxyoctanoyl-[acyl-carrier protein] <=> (2E)-Octenoyl-[acp] + H2O  (cytosol)
   Genes: bqu:BQ01220 or bqu:BQ06930

2. Enoyl-[Acyl-Carrier-Protein] Reductase (Nadph) (N-C8:0), EC 1.3.1.10, 1.3.1.39, 2.3.1.85
   NADPH + H+ + (2E)-Octenoyl-[acp] <=> NADP + Octanoyl-ACP  (cytosol)
   Genes: bqu:BQ01200 or bqu:BQ03500 or mrm:A7982_02081

3. 3-oxo-decanoyl-[acyl-carrier protein] synthase, EC 2.3.1.179, 2.3.1.180, 2.3.1.41
   Octanoyl-ACP + Malonyl-acyl-carrierprotein- <=> 3-oxodecanoyl-acp + CO2 + ACP  (cytosol)
   Genes: bqu:BQ05300 or bqu:BQ01210 or bqu:BQ05290 or bqu:BQ04550

4. (3R)-3-Hydroxydecanoyl-[acyl-carrier-protein]:NADP+ oxidoreductase, EC 1.1.1.100, 2.3.1.85, 2.3.1.86
   NADP + (R)-3-Hydroxydecanoyl-[acyl-carrier protein] <=> NADPH + H+ + 3-oxodecanoyl-acp  (cytosol)
   Genes: ncz:NCTC10294_01786 or tti:THITH_04725 or bqu:BQ04530

5. 3-oxo-hexanoyl-[acyl-carrier protein] synthase, EC 2.3.1.179, 2.3.1.180, 2.3.1.41
   Butyryl-ACP + Malonyl-acyl-carrierprotein- <=> 3-Oxohexanoyl-[acp] + ACP + CO2  (cytosol)
   Genes: bqu:BQ05300 or bqu:BQ01210 or bqu:BQ05290 or bqu:BQ04550

6. 3-Hydroxyhexanoyl-[Acyl-Carrier Protein] Reductase, EC 1.1.1.100, 2.3.1.85, 2.3.1.86
   NADP + D-3-Hydroxyhexanoyl-[acp] <=> NADPH + 3-Oxohexanoyl-[acp]  (cytosol)
   Genes: ncz:NCTC10294_01786 or tti:THITH_04725 or bqu:BQ04530

7. 3-oxoacyl-[acyl-carrier-protein] synthase, EC 2.3.1.179, 2.3.1.180, 2.3.1.41
   Myristoyl-ACP + Malonyl-acyl-carrierprotein- <=> 3-oxohexadecanoyl-acp + CO2 + ACP  (cytosol)
   Genes: bqu:BQ05300 or bqu:BQ01210 or bqu:BQ05290 or bqu:BQ04550

8. (3R)-3-Hydroxypalmitoyl-[acyl-carrier-protein]:NADP+ oxidoreductase, EC 1.1.1.100, 2.3.1.85, 2.3.1.86
   NADP + 2 H+ + R-3-hydroxypalmitoyl-acyl-carrierprotein- <=> NADPH + 3-oxohexadecanoyl-acp  (cytosol)
   Genes: ncz:NCTC10294_01786 or tti:THITH_04725 or bqu:BQ04530

9. Beta-Ketoacyl-Acp Synthetase, EC 2.3.1.179, 2.3.1.180, 2.3.1.41
   Dodecanoyl-ACP + Malonyl-acyl-carrierprotein- <=> 3-oxotetradecanoyl-acp + CO2 + ACP  (cytosol)
   Genes: bqu:BQ05300 or bqu:BQ01210 or bqu:BQ05290 or bqu:BQ04550

10. 3-Oxo-Meristoyl-[Acyl-Carrier Protein] Reductase, EC 1.1.1.100, 2.3.1.85, 2.3.1.86
   NADP + HMA <=> NADPH + 3-oxotetradecanoyl-acp  (cytosol)
   Genes: ncz:NCTC10294_01786 or tti:THITH_04725 or bqu:BQ04530

11. 3-oxo-octanoyl-[acyl-carrier protein] synthase, EC 2.3.1.179, 2.3.1.180, 2.3.1.41
   Hexanoyl-ACP + H+ + Malonyl-acyl-carrierprotein- <=> 3-oxooctanoyl-acp + CO2 + ACP  (cytosol)
   Genes: bqu:BQ05300 or bqu:BQ01210 or bqu:BQ05290 or bqu:BQ04550

12. (3R)-3-Hydroxyoctanoyl-[acyl-carrier-protein]:NADP+ oxidoreductase, EC 1.1.1.100, 2.3.1.85, 2.3.1.86
   NADP + (R)-3-Hydroxyoctanoyl-[acyl-carrier protein] <=> NADPH + H+ + 3-oxooctanoyl-acp  (cytosol)
   Genes: ncz:NCTC10294_01786 or tti:THITH_04725 or bqu:BQ04530

13. Acetoacetyl-[Acyl-Carrier Protein] Synthase, EC 2.3.1.179, 2.3.1.180, 2.3.1.41
   Acetyl-ACP + Malonyl-acyl-carrierprotein- <=> Acetoacetyl-ACP + CO2 + ACP  (cytosol)
   Genes: bqu:BQ05300 or bqu:BQ01210 or bqu:BQ05290 or bqu:BQ04550

14. (3R)-3-Hydroxybutanoyl-[acyl-carrier protein]:NADP+ oxidoreductase, EC 1.1.1.100, 2.3.1.85, 2.3.1.86
   NADP + (R)-3-Hydroxybutanoyl-[acyl-carrier protein] <=> NADPH + Acetoacetyl-ACP  (cytosol)
   Genes: ncz:NCTC10294_01786 or tti:THITH_04725 or bqu:BQ04530

15. 3-oxo-dodecanoyl-[acyl-carrier protein] synthase, EC 2.3.1.179, 2.3.1.180, 2.3.1.41
   Decanoyl-ACP + Malonyl-acyl-carrierprotein- <=> 3-oxododecanoyl-acp + CO2 + ACP  (cytosol)
   Genes: bqu:BQ05300 or bqu:BQ01210 or bqu:BQ05290 or bqu:BQ04550

16. 3-Oxo-Dodecanoyl-[Acyl-Carrier Protein] Reductase, EC 1.1.1.100, 2.3.1.85, 2.3.1.86
   NADP + D-3-Hydroxydodecanoyl-[acp] <=> NADPH + 3-oxododecanoyl-acp  (cytosol)
   Genes: ncz:NCTC10294_01786 or tti:THITH_04725 or bqu:BQ04530

17. 3-Oxoacyl-[Acyl-Carrier-Protein] Synthase Homolog, EC 2.3.1.-, 2.3.1.179, 2.3.1.41
   hexadecanoyl-acp + H+ + Malonyl-acyl-carrierprotein- <=> 3-Oxostearoyl-[acp] + CO2 + ACP  (cytosol)
   Genes: bqu:BQ05300 or bqu:BQ01210 or bqu:BQ05290 or bqu:BQ04550

18. FabD, EC 2.3.1.39, 2.3.1.85, 2.3.1.86
   H+ + Malonyl-CoA + ACP <=> CoA + Malonyl-acyl-carrierprotein-  (cytosol)
   Genes: bqu:BQ04520

19. Trans Oct-2-Enoyl-[Acp] Reductase, EC 1.3.1.9, 2.3.1.86
   NAD + Octanoyl-ACP <=> NADH + H+ + (2E)-Octenoyl-[acp]  (cytosol)
   Genes: bqu:BQ01200 or bqu:BQ03500

20. Fatty-Acid Synthase, EC 2.3.1.85, 2.3.1.86, 4.2.1.58
   D-3-Hydroxyhexanoyl-[acp] <=> (2E)-Hexenoyl-[acp] + H2O  (cytosol)
   Genes: bqu:BQ01220 or bqu:BQ06930

21. Enoyl-[Acyl-Carrier-Protein] Reductase (Nadph) (N-C6:0), EC 1.3.1.10, 1.3.1.39, 2.3.1.85
   NADPH + H+ + (2E)-Hexenoyl-[acp] <=> NADP + Hexanoyl-ACP  (cytosol)
   Genes: bqu:BQ01200 or bqu:BQ03500 or mrm:A7982_02081

22. Trans Hex-2-Enoyl-[Acp]-Reductase, EC 1.3.1.9, 2.3.1.86
   NAD + Hexanoyl-ACP <=> NADH + H+ + (2E)-Hexenoyl-[acp]  (cytosol)
   Genes: bqu:BQ01200 or bqu:BQ03500

23. Fatty-Acid Synthase, EC 2.3.1.85, 2.3.1.86, 4.2.1.58
   (R)-3-Hydroxydecanoyl-[acyl-carrier protein] <=> H2O + H+ + (2E)-Decenoyl-[acp]  (cytosol)
   Genes: bqu:BQ01220 or bqu:BQ06930

24. decenoyl-[acyl-carrier-protein] delta2-trans-delta3-cis-isomerase, EC 5.3.3.14
   (2E)-Decenoyl-[acp] <=> cis-3-Decenoyl-[acyl-carrier protein]  (cytosol)
   Genes: bqu:BQ01220

25. 2enoyl-acp reductase (c10:0), EC 1.3.1.9, 2.3.1.86
   NAD + Decanoyl-ACP <=> NADH + 2 H+ + (2E)-Decenoyl-[acp]  (cytosol)
   Genes: bqu:BQ01200 or bqu:BQ03500

26. Enoyl-[Acyl-Carrier-Protein] Reductase (Nadph) (N-C10:0), EC 1.3.1.10, 2.3.1.85
   NADPH + 2 H+ + (2E)-Decenoyl-[acp] <=> NADP + Decanoyl-ACP  (cytosol)
   Genes: bqu:BQ01200 or bqu:BQ03500 or mrm:A7982_02081

27. Crotonoyl-[Acyl-Carrier-Protein] Hydratase, EC 4.2.1.58
   (R)-3-Hydroxybutanoyl-[acyl-carrier protein] <=> But-2-enoyl-[acyl-carrier protein] + H2O  (cytosol)
   Genes: bqu:BQ01220 or bqu:BQ06930

28. 2enoyl-acp reductase (c4:0), EC 1.3.1.9, 2.3.1.86
   NAD + Butyryl-ACP <=> NADH + 2 H+ + But-2-enoyl-[acyl-carrier protein]  (cytosol)
   Genes: bqu:BQ01200 or bqu:BQ03500

29. Enoyl-[Acyl-Carrier-Protein] Reductase (Nadph) (N-C4:0), EC 1.3.1.10
   NADPH + 2 H+ + But-2-enoyl-[acyl-carrier protein] <=> NADP + Butyryl-ACP  (cytosol)
   Genes: bqu:BQ01200 or bqu:BQ03500 or mrm:A7982_02081

30. Fatty-Acid Synthase, EC 2.3.1.85, 2.3.1.86, 4.2.1.58
   D-3-Hydroxydodecanoyl-[acp] <=> (2E)-Dodecenoyl-[acp] + H2O  (cytosol)
   Genes: bqu:BQ01220 or bqu:BQ06930

31. Trans Dodec-2-Enoyl-[Acp] Reductase, EC 1.3.1.9, 2.3.1.86
   NAD + Dodecanoyl-ACP <=> NADH + 2 H+ + (2E)-Dodecenoyl-[acp]  (cytosol)
   Genes: bqu:BQ01200 or bqu:BQ03500

32. Enoyl-[Acyl-Carrier-Protein] Reductase (Nadph) (N-C12:0), EC 1.3.1.10, 1.3.1.39, 2.3.1.85
   NADPH + 2 H+ + (2E)-Dodecenoyl-[acp] <=> NADP + Dodecanoyl-ACP  (cytosol)
   Genes: bqu:BQ01200 or bqu:BQ03500 or mrm:A7982_02081

33. Fatty-Acid Synthase, EC 2.3.1.85, 2.3.1.86, 4.2.1.59
   HMA <=> (2E)-Tetradecenoyl-[acp] + H2O  (cytosol)
   Genes: bqu:BQ01220 or bqu:BQ06930

34. C-acyltransferase(decarboxylating, oxoacyl- and enoyl-reducing), EC 1.3.1.9, 2.3.1.86
   NAD + Myristoyl-ACP <=> NADH + 2 H+ + (2E)-Tetradecenoyl-[acp]  (cytosol)
   Genes: bqu:BQ01200 or bqu:BQ03500

35. C-acyltransferase(decarboxylating, oxoacyl- and enoyl-reducing and, EC 1.3.1.10, 2.3.1.85
   NADP + Myristoyl-ACP <=> NADPH + 2 H+ + (2E)-Tetradecenoyl-[acp]  (cytosol)
   Genes: bqu:BQ01200 or bqu:BQ03500 or mrm:A7982_02081

36. Fatty-Acid Synthase, EC 2.3.1.85, 2.3.1.86, 4.2.1.61
   R-3-hydroxypalmitoyl-acyl-carrierprotein- + 2 H+ <=> (2E)-Hexadecenoyl-[acp] + H2O  (cytosol)
   Genes: bqu:BQ01220 or bqu:BQ06930

37. Hexadecanoyl-[Acyl-Carrier Protein:Malonyl-Coa, EC 1.3.1.10, 2.3.1.85
   NADPH + H+ + (2E)-Hexadecenoyl-[acp] <=> NADP + hexadecanoyl-acp  (cytosol)
   Genes: bqu:BQ01200 or bqu:BQ03500 or mrm:A7982_02081

38. 2enoyl-acp reductase (c16:0), EC 1.3.1.9, 2.3.1.86
   NAD + hexadecanoyl-acp <=> NADH + H+ + (2E)-Hexadecenoyl-[acp]  (cytosol)
   Genes: bqu:BQ01200 or bqu:BQ03500

39. ACCOACr, EC 6.4.1.2
   Acetyl-CoA + ATP + H2CO3 => Malonyl-CoA + ADP + Phosphate + H+  (cytosol)
   Genes: bqu:BQ00320 or bqu:BQ06520 or bqu:BQ06530 or bqu:BQ13250

40. Acyl-Coenzyme A Ligase, EC 6.2.1.3
   Palmitate + ATP + CoA => PPi + AMP + H+ + Palmitoyl-CoA  (cytosol)
   Genes: bgm:CAL15_20670

Genes: bqu:BQ01220, bqu:BQ06930, bqu:BQ05300, bqu:BQ01210, bqu:BQ05290, bqu:BQ04550, bqu:BQ01200, bqu:BQ03500, mrm:A7982_02081, bqu:BQ00320, bqu:BQ06520, bqu:BQ06530, bqu:BQ13250, ncz:NCTC10294_01786, tti:THITH_04725, bqu:BQ04530, bqu:BQ04520, bgm:CAL15_20670